One subsystem of B_wexlerae (DriesClose/Validation-PaRMMoSaHN), a genome-scale metabolic model of an organism or community that the file does not name: 18 reactions and 30 genes.

1. ATP phosphohydrolase (protein-secreting), EC 7.1.2.2, 3.6.3.14
   H2O + ATP -> Phosphate + H+ + ADP  (cytosol)
   Genes: ((KMAKEL_06600 or KMAKEL_11590) and (KMAKEL_06610 or KMAKEL_09005 or KMAKEL_11580)) or KMAKEL_00360 or KMAKEL_00365 or KMAKEL_01785 or KMAKEL_03635 or KMAKEL_03825 or KMAKEL_05075 or KMAKEL_05205 or KMAKEL_10605 or KMAKEL_10610 or KMAKEL_11285 or KMAKEL_11385 or KMAKEL_12725 or KMAKEL_14050 or KMAKEL_14275 or KMAKEL_14280 or KMAKEL_17835 or KMAKEL_17840 or KMAKEL_17950 or KMAKEL_18135 or KMAKEL_18150 or KMAKEL_18790 or KMAKEL_18795 or KMAKEL_19670
   KEGG R00086; MetaNetX MNXR96131

2. Adenosine 5'-monophosphate phosphohydrolase, EC 3.1.3.5
   H2O + AMP -> Phosphate + Adenosine  (cytosol)
   Genes: KMAKEL_13225
   KEGG R00183; MetaNetX MNXR102037

3. Cytidine-5'-monophosphate phosphohydrolase, EC 3.1.3.5
   H2O + CMP -> Phosphate + Cytidine  (cytosol)
   Genes: KMAKEL_13225
   KEGG R00511; MetaNetX MNXR102034

4. UTP:ammonia ligase(ADP-forming), EC 6.3.4.2
   NH3 + ATP + UTP -> Phosphate + 2 H+ + ADP + CTP  (cytosol)
   Genes: KMAKEL_01175
   KEGG R00571; MetaNetX MNXR96944

5. UTP:L-glutamine amido-ligase (ADP-forming), EC 6.3.4.2
   H2O + ATP + L-Glutamine + UTP -> Phosphate + 2 H+ + ADP + L-Glutamate + CTP  (cytosol)
   Genes: KMAKEL_01175
   KEGG R00573; MetaNetX MNXR96945

6. Uridine 5'-monophosphate phosphohydrolase, EC 3.1.3.5
   H2O + UMP -> Phosphate + Uridine  (cytosol)
   Genes: KMAKEL_13225
   KEGG R00963; MetaNetX MNXR102032

7. Inosine 5'-monophosphate phosphohydrolase, EC 3.1.3.5
   H2O + IMP -> Phosphate + Inosine  (cytosol)
   Genes: KMAKEL_13225
   KEGG R01126; MetaNetX MNXR102030

8. Guanosine 5'-monophosphate phosphohydrolase, EC 3.1.3.5
   H2O + GMP -> Phosphate + Guanosine  (cytosol)
   Genes: KMAKEL_13225
   KEGG R01227; MetaNetX MNXR100381

9. Thymidylate 5'-phosphohydrolase, EC 3.1.3.5
   H2O + dTMP -> Phosphate + Thymidine  (cytosol)
   Genes: KMAKEL_13225
   KEGG R01569; MetaNetX MNXR102035

10. 2'-Deoxycytidine 5'-monophosphate phosphohydrolase, EC 3.1.3.5
   H2O + dCMP -> Phosphate + Deoxycytidine  (cytosol)
   Genes: KMAKEL_13225
   KEGG R01664; MetaNetX MNXR102033

11. 2'-Deoxyguanosine 5'-monophosphate phosphohydrolase, EC 3.1.3.5
   H2O + dGMP -> Phosphate + Deoxyguanosine  (cytosol)
   Genes: KMAKEL_13225
   KEGG R01968; MetaNetX MNXR102038

12. 2'-Deoxyadenosine 5'-monophosphate phosphohydrolase, EC 3.1.3.5
   H2O + dAMP -> Phosphate + Deoxyadenosine  (cytosol)
   Genes: KMAKEL_13225
   KEGG R02088; MetaNetX MNXR102036

13. 2'-Deoxyuridine 5'-monophosphate phosphohydrolase, EC 3.1.3.5
   H2O + dUMP -> Phosphate + Deoxyuridine  (cytosol)
   Genes: KMAKEL_13225
   KEGG R02102; MetaNetX MNXR102028

14. Nicotinamide ribonucleotide phosphohydrolase, EC 3.1.3.5
   H2O + Nicotinamide ribonucleotide -> Phosphate + N-Ribosylnicotinamide  (cytosol)
   Genes: KMAKEL_13225
   KEGG R02323; MetaNetX MNXR101970

15. Xanthosine 5'-phosphate phosphohydrolase, EC 3.1.3.5
   H2O + XMP -> Phosphate + Xanthosine  (cytosol)
   Genes: KMAKEL_13225
   KEGG R02719; MetaNetX MNXR102029

16. Nicotinate D-ribonucleotide phosphohydrolase, EC 3.1.3.5
   H2O + Nicotinate ribonucleotide -> Phosphate + Nicotinate D-ribonucleoside  (cytosol)
   Genes: KMAKEL_13225
   KEGG R03346; MetaNetX MNXR102027

17. 5'-ribonucleotide phosphohydrolase, EC 3.1.3.5
   H2O + 5'-Ribonucleotide -> Phosphate + H+ + Ribonucleoside  (cytosol)
   Genes: KMAKEL_13225
   KEGG R07297; MetaNetX MNXR110972

18. 5'-nucleotidase (dIMP), EC 3.1.3.5
   H2O + dIMP -> Phosphate + Deoxyinosine  (cytosol)
   Genes: KMAKEL_13225

Subsystem: UTP and CTP dephosphorylation I